Glycerolipid metabolism - Shewanella sp. Arc9-LZ
KEGG pathway shea00561
Organism: Shewanella sp. Arc9-LZ (Prokaryotes > Bacteria > other Gammaproteobacteria > Shewanella)
Derived from the reference map by orthology, which does not show that the pathway is active here.
Class: Metabolism > Lipid metabolism

Reactions
- sn-Glycerol 3-phosphate => 1-Acyl-sn-glycerol 3-phosphate. sn-Glycerol 3-phosphate + Acyl-CoA <=> 1-Acyl-sn-glycerol 3-phosphate + CoA (R00851, EC 2.3.1.15). Catalysed by glycerol-3-phosphate O-acyltransferase: plsB (GUY17_01410).
- 1-Acyl-sn-glycerol 3-phosphate => Phosphatidate. Phosphatidate + CoA <=> 1-Acyl-sn-glycerol 3-phosphate + Acyl-CoA (R02241, EC 2.3.1.51). Catalysed by 1-acyl-sn-glycerol-3-phosphate acyltransferase: GUY17_18215.
- Glycerol => sn-Glycerol 3-phosphate. ATP + Glycerol <=> ADP + sn-Glycerol 3-phosphate (R00847, EC 2.7.1.30). Catalysed by glycerol kinase: glpK (GUY17_19795).
- Acyl phosphate + sn-Glycerol 3-phosphate => 1-Acyl-sn-glycerol 3-phosphate. Acyl phosphate + sn-Glycerol 3-phosphate <=> 1-Acyl-sn-glycerol 3-phosphate + Orthophosphate (R12241, EC 2.3.1.275). Catalysed by acyl phosphate:glycerol-3-phosphate acyltransferase: plsY (GUY17_15995).
- 1,2-Diacyl-sn-glycerol => Phosphatidate. ATP + 1,2-Diacyl-sn-glycerol <=> ADP + Phosphatidate (R02240, EC 2.7.1.107). Catalysed by diacylglycerol kinase (ATP): GUY17_01290, GUY17_12980.
- Digalactosyl-diacylglycerol => 1,2-Diacyl-3-beta-D-galactosyl-sn-glycerol. Digalactosyl-diacylglycerol + H2O <=> 1,2-Diacyl-3-beta-D-galactosyl-sn-glycerol + D-Galactose (R04470, EC 3.2.1.22). Catalysed by alpha-galactosidase: GUY17_20870.
- D-Glycerate => 2-Phospho-D-glycerate. D-Glycerate + ATP <=> 2-Phospho-D-glycerate + ADP (R08572, EC 2.7.1.165). Catalysed by glycerate 2-kinase: GUY17_06920.
- Acyl-[acyl-carrier protein] => Acyl phosphate. Acyl-[acyl-carrier protein] + Orthophosphate <=> Acyl phosphate + Acyl-carrier protein (R12240, EC 2.3.1.274). Catalysed by phosphate acyltransferase: plsX (GUY17_12915).
